Exchange and demand reactions in an organism or community that the file does not name
Subsystem of c4_model (Toepfer-Lab/Anatomical_Constraints_C4), a genome-scale metabolic model of an organism or community that the file does not name. It holds 86 reactions.

Boundary reactions, extracellular space, closed by default: Ca; H2O1; C1O2; O2; HO4P; Mg; N1O3; O4S1; H4N1; H4N1; K.

Boundary reactions, extracellular space, both ways: Ca; [M]_Photon; [B]_Photon; H2O1; C1O2; O2; Mg; N1O3; K.

Boundary reactions, boundary, enters the system: C6H5O7; C6H5O7; C6H10O5; C6H10O5; C4H2O4; C4H2O4; C4H4O5; C4H4O5; C6H10O5; C6H10O5; Mg; Mg; Ca; Ca; C12H22O11; C12H22O11; C5H8O4; C5H8O4; C3H7N1O3; C3H7N1O3; K; K; C5H10N2O3; C5H10N2O3; C4H4O4; C4H4O4.

Boundary reactions, extracellular space, leaves the system: H1; H1; C12H22O11; C12H22O11; C6H12O6; C6H12O6.

Boundary reactions, extracellular space, enters the system: HO4P; O4S1.

Boundary reactions, cytosol, closed by default: H1; H1.

Boundary reactions, cytosol, leaves the system: C6H15N4O2; C6H15N4O2; C6H9N3O2; C6H9N3O2; C6H15N2O2; C6H15N2O2; C4H9N1O3; C4H9N1O3; C4H8N2O3; C4H8N2O3; C3H7N1O2S1; C3H7N1O2S1; C2H5N1O2; C2H5N1O2; C5H9N1O2; C5H9N1O2; C5H11N1O2; C5H11N1O2; C6H13N1O2; C6H13N1O2; C6H13N1O2; C6H13N1O2; C5H11N1O2S1; C5H11N1O2S1; C9H11N1O2; C9H11N1O2; C9H11N1O3; C9H11N1O3; C11H12N2O2; C11H12N2O2.